One subsystem of AGORA2 Streptococcus dysgalactiae subsp equisimilis AC 2713, a genome-scale metabolic model of Streptococcus dysgalactiae subsp equisimilis AC 2713, version 2.01: 4 reactions and 4 genes.

1. GTP Cyclohydrolase I, EC 3.5.4.16
   GTP + H2O -> 7,8-dihydroneopterin 3-triphosphate(4-) + Formate + H+  (cytosol)
   Genes: 759913.3.821_1.peg
   Rhea 17476; KEGG R00424; MetaNetX MNXR100453

2. Tetrahydrobiopterin-4A-Carbinolamine Dehydratase
   4a-hydroxytetrahydrobiopterin -> 6,7-dihydrobiopterin + H2O  (cytosol)
   Genes: WP_015057450.1
   MetaNetX MNXR104802

3. 6, 7-Dihydropteridine Reductase, EC 1.5.1.34
   6,7-dihydrobiopterin + H+ + NADH -> NAD+ + 5,6,7,8-tetrahydrobiopterin  (cytosol)
   Genes: SDSE_RS13290 or SDSE_RS16095
   MetaNetX MNXR97436

4. NADPH:6, 7-Dihydropteridine Oxidoreductase Ec:1.5.1.34
   6,7-dihydrobiopterin + H+ + NADPH -> NADP+ + 5,6,7,8-tetrahydrobiopterin  (cytosol)
   Genes: SDSE_RS13290 or SDSE_RS16095
   MetaNetX MNXR105334

Genes: SDSE_RS13290, SDSE_RS16095, 759913.3.821_1.peg, WP_015057450.1

Subsystem: Tetrahydrobiopterin metabolism